Glyoxylate and dicarboxylate metabolism in Lachnospiraceae bacterium UBA7096 (metagenomic species pangenome msp_0745)
Subsystem of Gut microbiome atlas model msp_0745, a genome-scale metabolic model of Lachnospiraceae bacterium UBA7096 (metagenomic species pangenome msp_0745). It holds 10 reactions.
The model file names no subsystems; reactions are grouped by the subsystem or pathway that their identifiers have in BiGG, VMH, KEGG or MetaCyc, so a group may be only a fragment of its pathway.

1. 2-Phosphoglycolate phosphohydrolase (rxn00980), EC 3.1.3.18
   H2O + 2-Phosphoglycolate => Phosphate + H+ + Glycolate  (cytosol)

2. (S)-2-Hydroxy-acid:oxygen 2-oxidoreductase (rxn00333), EC 1.1.3.15
   O2 + Glycolate => H2O2 + Glyoxalate  (cytosol)

3. Glycolate:NADP+ oxidoreductase (rxn00324), EC 1.1.1.79, 1.1.1.26
   NADPH + Glyoxalate + H+ => NADP + Glycolate  (cytosol)

4. Glycolate:NAD+ oxidoreductase (rxn00512), EC 1.1.1.26, 1.1.1.29
   NADH + Glyoxalate + H+ => NAD + Glycolate  (cytosol)

5. (R)-Glycerate:NAD+ oxidoreductase (rxn01280), EC 1.1.1.60
   NADH + H+ + Tartronate semialdehyde => NAD + Glycerate  (cytosol)

6. (R)-Glycerate:NADP+ oxidoreductase (rxn01281), EC 1.1.1.60
   NADPH + H+ + Tartronate semialdehyde => NADP + Glycerate  (cytosol)

7. Glycol:NAD+ oxidoreductase (rxn01305), EC 1.1.1.77
   NAD + 1,2-Ethanediol <=> NADH + H+ + Glycolaldehyde  (cytosol)

8. glycolaldehyde:NAD+ oxidoreductase (rxn00979), EC 1.2.1.21
   H2O + NAD + Glycolaldehyde => NADH + 2 H+ + Glycolate  (cytosol)

9. (3R)-3-Hydroxybutanoyl-CoA hydro-lyase (rxn02168), EC 4.2.1.55
   (R)-3-Hydroxybutanoyl-CoA <=> H2O + Crotonyl-CoA  (cytosol)

10. L-Glutamate:ferredoxin oxidoreductase (transaminating) (rxn12822), EC 1.4.7.1
   2-Oxoglutarate + L-Glutamine + 2 H+ + 2 Reducedferredoxin => 2 L-Glutamate + 2 Oxidizedferredoxin  (cytosol)